AGORA2 Streptococcus pneumoniae GA13338, a genome-scale metabolic model of Streptococcus pneumoniae GA13338: subsystems with one or two reactions

Benzoate degradation
- 2-Hydroxymuconate ⇌ 4-Oxalocrotonate in the cytosol. 4-oxalocrotonate tautomerase (EC 5.3.2.6), encoded by SPAR28_RS08360.

Butanoate metabolism
- (S)-2-Acetolactate + H+ → (R)-Acetoin + CO2 in the cytosol. acetolactate decarboxylase (EC 4.1.1.5), encoded by SPAR28_RS09900.
- (R)-Acetoin + CoA + NAD+ ⇌ Acetaldehyde + Acetyl-CoA + H+ + NADH in the cytosol. acetoin dehydrogenase complex (EC 2.3.1.190), encoded by SPAR28_RS08645 and SPAR28_RS08635 and SPAR28_RS08640 and SPAR28_RS08650.

Fatty acid oxidation
- acyl carrier protein + Acetyl-CoA ⇌ Acetyl-ACP + CoA in the cytosol. Acetyl Coenzyme A Acp Transacylase (EC 2.3.1.38), encoded by SPAR28_RS05455 and SPAR28_RS05480.
- acyl carrier protein + Malonyl-CoA ⇌ CoA + Malonyl-[acyl-carrier protein] in the cytosol. Malonyl Coenzyme A-Acp Transacylase (EC 2.3.1.85), encoded by SPAR28_RS05470.

Ascorbate and aldarate metabolism
- L-ascorbate-6-phosphate + H2O → 3-keto-L-gulonate-6-phosphate + H+ in the cytosol. L-ascorbate 6-phosphate lactonase (EC 3.1.1.-), encoded by SPAR28_RS13220.

Beta-alanine metabolism
- L-aspartate + H+ → beta-alanine + CO2 in the cytosol. Aspartate 1-Decarboxylase (EC 4.1.1.11, 4.1.1.15), no gene assigned.

Biotin metabolism
- Holocarboxylase (biotin covalent bound to Lys residue of apoC) + ATP + Bicarbonate → ADP + Carboxybiotin-carboxyl-carrier protein + H+ + phosphate in the cytosol. biotin-carboxyl-carrier-protein:carbon-dioxide ligase (ADP-forming), encoded by SPAR28_RS05495 and SPAR28_RS05485 and unknown gene and SPAR28_RS12355.

Citric acid cycle
- 2-Demethylmenaquinol 8 + Fumarate → 2-Demethylmenaquinone 8 + Succinate in the cytosol. fumarate reductase (EC 1.3.99.1), no gene assigned.

Lipopolysaccharide biosynthesis
- phosphate + Sucrose ⇌ D-Fructose + D-Glucose 1-phosphate in the cytosol. Glucosyltransferase IV, reversible (EC 2.4.1.-), encoded by SPAR28_RS12320.

tRNA Charging
- L-Glutamyl-tRNA(Glu) + H+ + NADPH → L-Glutamate 1-semialdehyde + NADP+ + tRNA (Glu) in the cytosol. glutamyl-tRNA reductase (EC 1.2.1.70), no gene assigned.
- ATP + L-glutamate + tRNA (Glu) → AMP + L-Glutamyl-tRNA(Glu) + Diphosphate in the cytosol. Glutamyl-tRNA synthetase (EC 6.1.1.17), encoded by SPAR28_RS13345.

Miscellaneous
- CO2 + H2O ⇌ H+ + Bicarbonate in the cytosol. Carboxylic Acid Dissociation (EC 4.2.1.1), encoded by SPAR28_RS03695.

Biosynthesis of siderophore group nonribosomal peptides
- H2O + Isochorismate → 2,3-Dihydro-2,3-dihydroxybenzoate + Pyruvate in the cytosol. isochorismatase (EC 3.3.2.1), encoded by SPAR28_RS11605.

Glyoxylate and dicarboxylate metabolism
- 2-phosphonatoglycolate(3-) + H2O → glycolate + phosphate in the cytosol. Phosphoglycolate Phosphatase (EC 3.1.3.18), encoded by SPAR28_RS04030.

Oxidative phosphorylation
- H2O + Diphosphate → H+ + 2 phosphate in the cytosol. Inorganic Diphosphatase (EC 3.6.1.1), encoded by SPAR28_RS10590.

ROS detoxification
- 2 H+ + 2 superoxide → Hydrogen peroxide + O2 in the cytosol. Superoxide Dismutase (EC 1.15.1.1), encoded by SPAR28_RS07000.
- Hydrogen peroxide + Reduced thioredoxin → 2 H2O + Oxidized thioredoxin in the cytosol. hydrogen peroxide reductase (thioredoxin) (EC 1.11.1.7), encoded by SPAR28_RS11735.

Others
- H2O + Peptide-L-methionine + Oxidized thioredoxin ⇌ Peptide-L-methionine (R)-S-oxide + Reduced thioredoxin in the cytosol. Peptide-methionine thioredoxin-disulfide S-oxidoreductase, encoded by SPAR28_RS09745 or SPAR28_RS06505.

Sulfur metabolism
- H+ + NADPH + Oxidized thioredoxin ⇌ NADP+ + Reduced thioredoxin in the cytosol. Thioredoxin reductase (EC 1.8.1.9), encoded by SPAR28_RS10215 or SPAR28_RS10740.

Methane metabolism
- formaldehyde + D-xylulose 5-phosphate(2-) ⇌ glycerone + Glyceraldehyde 3-phosphate in the cytosol. D-Xylulose-5-phosphate:formaldehyde glycolaldehydetransferase, no gene assigned.

Unassigned
- ATP + D-glycerate → 3-Phospho-D-glycerate + ADP + H+ in the cytosol. ATP:(R)-Glycerate 3-Phosphotransferase Ec:2.7.1.31, encoded by SPAR28_RS06050 or SPAR28_RS11660.